Clostridium difficile 630 (csbl/Jenior_CdifficileGENRE_2021): Citrate cycle (TCA cycle)
Organism: Clostridioides difficile 630
7 reactions and 7 genes.
The model file names no subsystems; reactions are grouped by the subsystem or pathway that their identifiers have in BiGG, VMH, KEGG or MetaCyc, so a group may be only a fragment of its pathway.

reaction | equation | compartment | EC | gene rule | PMID
Isocitrate:NAD+ oxidoreductase (decarboxylating) | NAD + Isocitrate => NADH + CO2 + 2-Oxoglutarate | cytosol | 1.1.1.286, 1.1.1.41 | 272563.8.peg.872 | -
isocitrate hydro-lyase (cis-aconitate-forming) | Isocitrate <=> H2O + cis-Aconitate | cytosol | 4.2.1.3 | 272563.8.peg.871 | -
citrate hydro-lyase (cis-aconitate-forming) | Citrate <=> H2O + cis-Aconitate | cytosol | 4.2.1.3, 4.2.1.4 | 272563.8.peg.871 | -
acetyl-CoA:oxaloacetate C-acetyltransferase (thioester-hydrolysing) | H2O + Acetyl-CoA + Oxaloacetate => CoA + H+ + Citrate | cytosol | 2.3.3.1, 2.3.3.16, 2.3.3.3 | 272563.8.peg.1040 or 272563.8.peg.2022 | -
Fumarate hydratase | H2O + Fumarate <=> L-Malate | cytosol | 4.2.1.2 | 272563.120.peg.1042 and 272563.120.peg.1043 | -
Succinyl-CoA synthase | Acetyl-CoA + Succinate <=> Acetate + 2 H+ + Succinyl-CoA | cytosol | 2.8.3.18 | 272563.120.peg.2318 | -
Succinate:CoA ligase (ADP-forming) | ATP + CoA + Succinate => ADP + Phosphate + 2 H+ + Succinyl-CoA | cytosol | 6.2.1.5 | - | -

Genes: 272563.8.peg.872, 272563.8.peg.871, 272563.8.peg.1040, 272563.8.peg.2022, 272563.120.peg.1042, 272563.120.peg.1043, 272563.120.peg.2318